Methanosarcina_acetivorans_C2A (FreilichLab/Supplementary_methanogenesis): Biotin metabolism
Organism: Methanosarcina acetivorans C2A
4 reactions and 4 genes.
The model file names no subsystems; reactions are grouped by the subsystem or pathway that their identifiers have in BiGG, VMH, KEGG or MetaCyc, so a group may be only a fragment of its pathway.

- CoA + Pimelate + ATP => PPi + AMP + Pimeloyl-CoA + H+ in the cytosol. 6-Carboxyhyxanoate:CoA ligase (AMP-forming) (EC 6.2.1.14), encoded by MMP1575.
- L-Alanine + Pimeloyl-CoA + H+ => CO2 + CoA + 8-Amino-7-oxononanoate in the cytosol. 6-Carboxyhexanoyl-CoA:L-alanine C-carboxyhexanoyltransferase (EC 2.3.1.47), encoded by MMP1574.
- S-Adenosyl-L-methionine + 8-Amino-7-oxononanoate <=> S-Adenosyl-4-methylthio-2-oxobutanoate + 7-8-Diaminononanoate in the cytosol. S-Adenosyl-L-methionine:8-amino-7-oxononanoate aminotransferase (EC 2.6.1.62), encoded by MMP0865.
- CO2 + 7-8-Diaminononanoate + ATP => ADP + Phosphate + 3 H+ + Dethiobiotin in the cytosol. 7,8-Diaminononanoate:carbon-dioxide cyclo-ligase (EC 6.3.3.3), encoded by MMP1573.